Saccharomyces cerevisiae_ActSeekN--2459.900716071449-2881.031673918169 (SandraCastilloPriego/CarveFungi): Lysine degradation
Organism: Saccharomyces cerevisiae
7 reactions and 2 genes.
The model file names no subsystems; reactions are grouped by the subsystem or pathway that their identifiers have in BiGG, VMH, KEGG or MetaCyc, so a group may be only a fragment of its pathway.

reaction | equation | compartment | EC | gene rule | PMID
4-Trimethylammoniobutanoate.2-oxoglutarate:oxygen oxidoreductase (3-hydroxylating) (1.14.11.1)_1 | 4-(trimethylammonio)butanoate + 2-oxoglutarate + dioxygen → succinate(2-) + L-carnitine + CO2 + H+ | cytosol | 1.14.11.1 | - | -
N6.N6.N6-Trimethyl-L-lysine.2-oxoglutarate:oxygen oxidoreductase (3-hydroxylating) (1.14.11.8)_1 | 2-oxoglutarate + dioxygen + N6,N6,N6-trimethyl-L-lysine zwitterion → 3-hydroxy-N(6),N(6),N(6)-trimethyl-L-lysine zwitterion + CO2 + succinate(2-) | cytosol | 1.14.11.8 | - | -
3-hydroxy-6-N-trimethyllysine aldolase_1 | 3-hydroxy-N(6),N(6),N(6)-trimethyl-L-lysine zwitterion → 4-trimethylammoniobutanal + glycine zwitterion | cytosol | 4.1.2.- | - | -
L-2-aminoadipate-6-semialdehyde:NADP+ 6-oxidoreductase (1.2.1.31)_1 | L-2-aminoadipate 6-semialdehyde + H2O + NADP(3-) → L-2-aminoadipate(1-) + 2 H+ + NADPH(4-) | cytosol | 1.2.1.31 | NP_009673.1 | -
L-2-aminoadipate-6-semialdehyde:NAD+ 6-oxidoreductase (1.2.1.31)_1 | L-2-aminoadipate 6-semialdehyde + NAD(1-) + H2O → L-2-aminoadipate(1-) + NADH(2-) + 2 H+ | cytosol | 1.2.1.31 | NP_009673.1 | -
4-Trimethylammoniobutanal:NAD+ 1-oxidoreductase 4-Trimethylammoniobutanal:NAD+ oxidoreductase (1.2.1.47)_1 | 4-trimethylammoniobutanal + H2O + NAD(1-) → 4-(trimethylammonio)butanoate + H+ + NADH(2-) | peroxisome | 1.2.1.47 | - | -
[protein]-lysine4 N-trimethyltransferase_1 | protein-L-lysine + 3 S-adenosyl-L-methionine zwitterion → 3 S-adenosyl-L-homocysteine zwitterion + protein N6,N6,N6-trimethyl-L-lysine | cytosol | 2.1.1.59, 2.1.1.60 | NP_011977.1 | -